O-glycan degradation in Bacillus cereus BAG4X12 1
Subsystem of AGORA2 Bacillus cereus BAG4X12 1, a genome-scale metabolic model of Bacillus cereus BAG4X12 1, version 2.01. It holds 5 reactions and 2 genes.

1. GD1b synthase
   CMP-N-acetyl-beta-neuraminate(2-) + ganglioside GM1 <=> CMP + GD1b + H+  (cytosol)
   Genes: IE9_RS19580

2. GD2 synthase
   N-Acetyl-D-galactosaminyl-1,4-beta-N-acetylneuraminyl-2,3-alpha-D- galactosyl-1,4-beta-D-glucosylceramide + CMP-N-acetyl-beta-neuraminate(2-) <=> CMP + GD2 + H+  (cytosol)
   Genes: IE9_RS19580

3. GQ1 synthase
   CMP-N-acetyl-beta-neuraminate(2-) + GT1a <=> CMP + GQ1 + H+  (cytosol)
   Genes: IE9_RS19580

4. GT1b synthase
   CMP-N-acetyl-beta-neuraminate(2-) + N-acetylneuraminosyl-D-galactosyl-N-acetyl-D-galactosaminyl-(N-acetylneuraminosyl)-D-galactosyl-D-glucosylceramide dianion <=> CMP + GT1b + H+  (cytosol)
   Genes: IE9_RS19580

5. Sialidase, Cytosol (Neu2)
   GT1b + H2O => N-acetylneuraminate + GD1b  (cytosol)
   Genes: IE9_RS17435
   MetaNetX MNXR85310